Mus musculus (SchroederLabWSU/ecMMU1868-TPS): Transport, extracellular (part 6 of 36)
Organism: Mus musculus
6163 reactions and 291 genes.

731. Y+LAT2 Utilized transport
   L-Glutamine [cytoplasm] + Sodium [extracellular] + 0.274191 prot_A0A1D5RMA4 [cytoplasm] + L-Valine [extracellular] => L-Glutamine [extracellular] + Sodium [cytoplasm] + L-Valine [cytoplasm]
   Genes: Slc7a6

732. Y+LAT2 Utilized transport
   L-Glutamine [extracellular] + Sodium [extracellular] + 0.274191 prot_A0A1D5RMA4 [cytoplasm] + L-Tryptophan [cytoplasm] => L-Glutamine [cytoplasm] + Sodium [cytoplasm] + L-Tryptophan [extracellular]
   Genes: Slc7a6

733. Y+LAT2 Utilized transport
   L-Glutamine [cytoplasm] + L-Homoserine [extracellular] + Sodium [extracellular] + 0.274191 prot_A0A1D5RMA4 [cytoplasm] => L-Glutamine [extracellular] + L-Homoserine [cytoplasm] + Sodium [cytoplasm]
   Genes: Slc7a6

734. Y+LAT2 Utilized transport
   L-Glutamine [extracellular] + Sodium [extracellular] + L-Phenylalanine [cytoplasm] + 0.205266 prot_A0A1D5RMA4 [cytoplasm] => L-Glutamine [cytoplasm] + Sodium [cytoplasm] + L-Phenylalanine [extracellular]
   Genes: Slc7a6

735. Y+LAT2 Utilized transport
   L-Glutamine [cytoplasm] + L-Isoleucine [extracellular] + Sodium [extracellular] + 0.274191 prot_A0A1D5RMA4 [cytoplasm] => L-Glutamine [extracellular] + L-Isoleucine [cytoplasm] + Sodium [cytoplasm]
   Genes: Slc7a6

736. Y+LAT2 Utilized transport
   L-Glutamine [extracellular] + Sodium [extracellular] + 0.249061 prot_A0A1D5RMA4 [cytoplasm] + L-Tyrosine [cytoplasm] => L-Glutamine [cytoplasm] + Sodium [cytoplasm] + L-Tyrosine [extracellular]
   Genes: Slc7a6

737. Amino Acid-Polyamine-Organocation (APC) TCDB:2.A.3.8.15
   L-Glutamine [cytoplasm] + L-Lysine [extracellular] + 0.0868611 prot_F7AUJ6 [cytoplasm] => L-Glutamine [extracellular] + L-Lysine [cytoplasm]
   Genes: Slc7a9

738. Y+LAT2 Utilized transport
   L-Glutamine [extracellular] + L-Leucine [cytoplasm] + Sodium [extracellular] + 0.274191 prot_A0A1D5RMA4 [cytoplasm] => L-Glutamine [cytoplasm] + L-Leucine [extracellular] + Sodium [cytoplasm]
   Genes: Slc7a6

739. Amino Acid-Polyamine-Organocation (APC) TCDB:2.A.3.8.15
   L-Glutamine [cytoplasm] + Ornithine [extracellular] + 0.0868611 prot_F7AUJ6 [cytoplasm] => L-Glutamine [extracellular] + Ornithine [cytoplasm]
   Genes: Slc7a9

740. Y+LAT2 Utilized transport
   L-Glutamine [extracellular] + Sodium [extracellular] + L-Proline [cytoplasm] + 0.274191 prot_A0A1D5RMA4 [cytoplasm] => L-Glutamine [cytoplasm] + Sodium [cytoplasm] + L-Proline [extracellular]
   Genes: Slc7a6

741. Amino Acid-Polyamine-Organocation (APC) TCDB:2.A.3.8.15
   L-Glutamine [cytoplasm] + L-Histidine [extracellular] + 0.0868611 prot_F7AUJ6 [cytoplasm] => L-Glutamine [extracellular] + L-Histidine [cytoplasm]
   Genes: Slc7a9

742. Y+LAT2 Utilized transport
   L-Glutamine [extracellular] + Sodium [extracellular] + 0.274191 prot_A0A1D5RMA4 [cytoplasm] + L-Valine [cytoplasm] => L-Glutamine [cytoplasm] + Sodium [cytoplasm] + L-Valine [extracellular]
   Genes: Slc7a6

743. Valine Transport by B0At3
   Chloride [extracellular] + Sodium [extracellular] + 1.02933 prot_O88576 [cytoplasm] + 0.372753 prot_Q9ESG4 [cytoplasm] + L-Valine [extracellular] => Chloride [cytoplasm] + Sodium [cytoplasm] + L-Valine [cytoplasm]
   Genes: Slc6a18 and Cltrn

744. Transport of L-Valine by LAT1 in association with 4F2hc, across the apical surface of the memebranes and Amino Acid-Polyamine-Organocation (APC) TCDB:2.A.3.8.1 (reversible)
   L-Leucine [extracellular] + 0.954235 prot_P10852 [cytoplasm] + 0.774992 prot_Q3UG45 [cytoplasm] + L-Valine [cytoplasm] => L-Leucine [cytoplasm] + L-Valine [extracellular]
   Genes: Slc7a5 and Slc3a2

745. Transport of 3,4-Dihydroxy-L-phenylalanine by LAT1 in association with 4F2hc, across the apical surface of the memebranes.
   L-Dopa [extracellular] + L-Leucine [cytoplasm] + 0.954235 prot_P10852 [cytoplasm] + 0.774992 prot_Q3UG45 [cytoplasm] => L-Dopa [cytoplasm] + L-Leucine [extracellular]
   Genes: Slc7a5 and Slc3a2

746. 3,4-Dihydroxy-L-phenylalanine transport (reversible)
   L-Dopa [cytoplasm] + 3.79912 prot_Q3U9N9 [cytoplasm] => L-Dopa [extracellular]
   Genes: Slc16a10

747. 3,4-Dihydroxy-L-phenylalanine transport
   L-Dopa [extracellular] + 3.79912 prot_Q3U9N9 [cytoplasm] => L-Dopa [cytoplasm]
   Genes: Slc16a10

748. Transport of Methyl-Histidine by System L Transport (Lat1) (reversible)
   3-Methylhistidine [cytoplasm] + L-Leucine [extracellular] => 3-Methylhistidine [extracellular] + L-Leucine [cytoplasm]

749. Transport of Methyl-Histidine by System N Transport (reversible)
   3-Methylhistidine [extracellular] + Sodium [extracellular] => 3-Methylhistidine [cytoplasm] + Sodium [cytoplasm]

750. Transport of Methyl-Histidine by System N Transport
   3-Methylhistidine [cytoplasm] + Sodium [cytoplasm] => 3-Methylhistidine [extracellular] + Sodium [extracellular]

751. Transport of Methyl-Histidine by System L Transport (Lat1)
   3-Methylhistidine [extracellular] + L-Leucine [cytoplasm] => 3-Methylhistidine [cytoplasm] + L-Leucine [extracellular]

752. Transport of Methyl-Histidine by System L Transport (Lat2) (reversible)
   3-Methylhistidine [cytoplasm] + L-Phenylalanine [extracellular] => 3-Methylhistidine [extracellular] + L-Phenylalanine [cytoplasm]

753. Transport of Methyl-Histidine by System L Transport (Lat2)
   3-Methylhistidine [extracellular] + L-Phenylalanine [cytoplasm] => 3-Methylhistidine [cytoplasm] + L-Phenylalanine [extracellular]

754. Transport of L-Isoleucine into the cell and efflux of L-Phenylalanine out of the cell by LAT2 on the basolateral surfaces of kidney and intestine and Amino Acid-Polyamine-Organocation (APC) TCDB:2.A.3.8.1 (reversible)
   L-Isoleucine [cytoplasm] + L-Phenylalanine [extracellular] + 8.96439 prot_Q9QXW9 [cytoplasm] => L-Isoleucine [extracellular] + L-Phenylalanine [cytoplasm]
   Genes: Slc7a8

755. Transport of L-Isoleucine into the intestinal cells by ATB0 transporter
   Chloride [extracellular] + L-Isoleucine [extracellular] + 2 Sodium [extracellular] + 7.44547 prot_Q9JMA9 [cytoplasm] => Chloride [cytoplasm] + L-Isoleucine [cytoplasm] + 2 Sodium [cytoplasm]
   Genes: Slc6a14

756. Transport of L-Isoleucine by LAT1 in association with 4F2hc, across the apical surface of the memebranes and Amino Acid-Polyamine-Organocation (APC) TCDB:2.A.3.8.1 (reversible)
   L-Isoleucine [cytoplasm] + L-Leucine [extracellular] + 0.954235 prot_P10852 [cytoplasm] + 0.774992 prot_Q3UG45 [cytoplasm] => L-Isoleucine [extracellular] + L-Leucine [cytoplasm]
   Genes: Slc7a5 and Slc3a2

757. Iso-Leucine Transport by B0At3
   Chloride [extracellular] + L-Isoleucine [extracellular] + Sodium [extracellular] + 1.18052 prot_O88576 [cytoplasm] + 0.427505 prot_Q9ESG4 [cytoplasm] => Chloride [cytoplasm] + L-Isoleucine [cytoplasm] + Sodium [cytoplasm]
   Genes: Slc6a18 and Cltrn

758. L-isoleucine transport via diffusion (extracellular to cytosol) (reversible)
   L-Isoleucine [cytoplasm] + 11.5239 prot_Q8BSM7 [cytoplasm] => L-Isoleucine [extracellular]
   Genes: Slc43a1

759. Transport of L-Isoleucine by LAT1 in association with 4F2hc, across the apical surface of the memebranes and Amino Acid-Polyamine-Organocation (APC) TCDB:2.A.3.8.1
   L-Isoleucine [extracellular] + L-Leucine [cytoplasm] + 0.954235 prot_P10852 [cytoplasm] + 0.774992 prot_Q3UG45 [cytoplasm] => L-Isoleucine [cytoplasm] + L-Leucine [extracellular]
   Genes: Slc7a5 and Slc3a2

760. L-isoleucine transport via diffusion (extracellular to cytosol) (reversible)
   L-Isoleucine [cytoplasm] + 744.776 prot_Q5ND23 [cytoplasm] => L-Isoleucine [extracellular]
   Genes: Slc43a2

761. Transport of L-Isoleucine into the cell and efflux of L-Phenylalanine out of the cell by LAT2 on the basolateral surfaces of kidney and intestine and Amino Acid-Polyamine-Organocation (APC) TCDB:2.A.3.8.1
   L-Isoleucine [extracellular] + L-Phenylalanine [cytoplasm] + 8.96439 prot_Q9QXW9 [cytoplasm] => L-Isoleucine [cytoplasm] + L-Phenylalanine [extracellular]
   Genes: Slc7a8

762. Amino Acid-Polyamine-Organocation (APC) TCDB:2.A.3.8.1
   Glycine [extracellular] + L-Isoleucine [cytoplasm] + 79.044 prot_Q3UG45 [cytoplasm] => Glycine [cytoplasm] + L-Isoleucine [extracellular]
   Genes: Slc7a5

763. Hydrolysis of glycylycine for uptake (reversible)
   2 Glycine + 3.28651 prot_Q3TMU4 => Glycyl-Glycine + H2O  (cytoplasm)
   Genes: Cndp1

764. Hydrolysis of glycylycine for uptake
   Glycyl-Glycine + H2O + 0.36674 prot_Q3TMU4 => 2 Glycine  (cytoplasm)
   Genes: Cndp1

765. Hydrolysis of glycylycine for uptake (reversible)
   2 Glycine + 0.000113497 prot_A0A494B9S3 => Glycyl-Glycine + H2O  (cytoplasm)
   Genes: Cndp2

766. Hydrolysis of glycylycine for uptake
   Glycyl-Glycine + H2O + 0.000113497 prot_A0A494B9S3 => 2 Glycine  (cytoplasm)
   Genes: Cndp2

767. Hydrolysis of Glycylleucine in the small intestine for cellular uptake (reversible), EC 3.4.11.2
   Glycine + L-Leucine + 0.00422798 prot_A0A1D5RM32 => Glycylleucine + H2O  (cytoplasm)
   Genes: Dpep1

768. Hydrolysis of Glycylleucine in the small intestine for cellular uptake, EC 3.4.11.2
   Glycylleucine + H2O + 0.00422798 prot_A0A1D5RM32 => Glycine + L-Leucine  (cytoplasm)
   Genes: Dpep1

769. Hydrolysis of Glycylleucine in the small intestine for cellular uptake (reversible), EC 3.4.11.2
   Glycine + L-Leucine + 0.000113497 prot_A0A494B9S3 => Glycylleucine + H2O  (cytoplasm)
   Genes: Cndp2

770. Hydrolysis of Glycylleucine in the small intestine for cellular uptake, EC 3.4.11.2
   Glycylleucine + H2O + 0.000113497 prot_A0A494B9S3 => Glycine + L-Leucine  (cytoplasm)
   Genes: Cndp2

771. Hydrolysis of Prolylglycine in the small intestine for cellular uptake (reversible), EC 3.4.13.18
   Glycine + L-Proline + 0.00800589 prot_G3UXC5 => Glycylproline + H2O  (cytoplasm)
   Genes: Pepd

772. Hydrolysis of Prolylglycine in the small intestine for cellular uptake, EC 3.4.13.18
   Glycylproline + H2O + 0.0141549 prot_G3UXC5 => Glycine + L-Proline  (cytoplasm)
   Genes: Pepd

773. Hydrolysis of glycylsarcosine for uptake (reversible)
   Glycine + 0.023797 prot_A0A1B0GRZ6 + Sarcosine => Glycylsarcosine + H2O  (cytoplasm)
   Genes: Tpp1

774. Hydrolysis of glycylsarcosine for uptake
   Glycylsarcosine + H2O + 0.0242935 prot_A0A1B0GRZ6 => Glycine + Sarcosine  (cytoplasm)
   Genes: Tpp1

775. Transport of Glycine into the cell coupled with co-transport with Sodium and counter transport with proton by SNAT5 transporter. (reversible)
   Glycine [cytoplasm] + H+ [extracellular] + Sodium [cytoplasm] + 52.2554 prot_Q3U1J0 [cytoplasm] => Glycine [extracellular] + H+ [cytoplasm] + Sodium [extracellular]
   Genes: Slc38a5

776. Transport of Glycine into the cell coupled with co-transport with Sodium and counter transport with proton by SNAT5 transporter.
   Glycine [extracellular] + H+ [cytoplasm] + Sodium [extracellular] + 52.2554 prot_Q3U1J0 [cytoplasm] => Glycine [cytoplasm] + H+ [extracellular] + Sodium [cytoplasm]
   Genes: Slc38a5

777. Secretion of Glycine  via Secretory Vesicle (ATP Driven)
   ATP [cytoplasm] + Glycine [cytoplasm] + H2O [cytoplasm] + 3.33253 prot_O35633 [cytoplasm] => ADP [cytoplasm] + Glycine [extracellular] + H+ [cytoplasm] + Orthophosphate [cytoplasm]
   Genes: Slc32a1

778. Glycine reversible transport via proton symport
   Glycine [extracellular] + H+ [extracellular] + 47.919 prot_Q8BHK3 [cytoplasm] => Glycine [cytoplasm] + H+ [cytoplasm]
   Genes: Slc36a2

779. Glycine reversible transport via proton symport (reversible)
   Glycine [cytoplasm] + H+ [cytoplasm] + 47.919 prot_Q8BHK3 [cytoplasm] => Glycine [extracellular] + H+ [extracellular]
   Genes: Slc36a2

780. Glycine reversible transport via proton symport
   Glycine [extracellular] + H+ [extracellular] + 35.5982 prot_Q8K4D3 [cytoplasm] => Glycine [cytoplasm] + H+ [cytoplasm]
   Genes: Slc36a1

781. Glycine reversible transport via proton symport (reversible)
   Glycine [cytoplasm] + H+ [cytoplasm] + 35.5982 prot_Q8K4D3 [cytoplasm] => Glycine [extracellular] + H+ [extracellular]
   Genes: Slc36a1

782. Glycine transport via sodium symport
   Glycine [extracellular] + Sodium [extracellular] + 31.4128 prot_Q8K2P7 [cytoplasm] => Glycine [cytoplasm] + Sodium [cytoplasm]
   Genes: Slc38a1

783. Hydrolysis of leucylglycine (reversible), EC 3.4.11.1
   Glycine + L-Leucine + 0.915963 prot_standard => H2O + Leucyl-Glycine  (cytoplasm)

784. Hydrolysis of leucylglycine, EC 3.4.11.1
   H2O + Leucyl-Glycine + 0.915963 prot_standard => Glycine + L-Leucine  (cytoplasm)

785. D-Serine/Glycine reversible exchange
   Glycine [cytoplasm] + 1.4778 prot_P10852 [cytoplasm] + 1.45784 prot_P63115 [cytoplasm] + D-Serine [extracellular] => Glycine [extracellular] + D-Serine [cytoplasm]
   Genes: Slc7a10 and Slc3a2

786. Glycine transport via sodium symport
   Glycine [extracellular] + Sodium [extracellular] + 7.7209 prot_Q9JMA9 [cytoplasm] => Glycine [cytoplasm] + Sodium [cytoplasm]
   Genes: Slc6a14

787. L-Serine/Glycine reversible exchange
   Glycine [cytoplasm] + 1.4778 prot_P10852 [cytoplasm] + 1.45784 prot_P63115 [cytoplasm] + L-Serine [extracellular] => Glycine [extracellular] + L-Serine [cytoplasm]
   Genes: Slc7a10 and Slc3a2

788. Glycine transport via sodium symport
   Glycine [extracellular] + Sodium [extracellular] + 10.5759 prot_Q8CFE6 [cytoplasm] => Glycine [cytoplasm] + Sodium [cytoplasm]
   Genes: Slc38a2

789. L-threonine/glycine reversible exchange
   Glycine [cytoplasm] + 0.900177 prot_P10852 [cytoplasm] + 0.888018 prot_P63115 [cytoplasm] + L-Threonine [extracellular] => Glycine [extracellular] + L-Threonine [cytoplasm]
   Genes: Slc7a10 and Slc3a2

790. Glycine transport via sodium symport
   Glycine [extracellular] + Sodium [extracellular] + 0.00917 prot_Q9CVZ0 [cytoplasm] => Glycine [cytoplasm] + Sodium [cytoplasm]
   Genes: Slc38a4

791. Amino Acid-Polyamine-Organocation (APC) TCDB:2.A.3.8.1 (reversible)
   Glycine [cytoplasm] + L-Methionine [extracellular] + 9.14773 prot_Q3UG45 [cytoplasm] => Glycine [extracellular] + L-Methionine [cytoplasm]
   Genes: Slc7a5

792. Glycine transport via sodium symport
   Glycine [extracellular] + Sodium [extracellular] + 5.26246 prot_Q3TRY2 [cytoplasm] + 2.17458 prot_Q9ESG4 [cytoplasm] => Glycine [cytoplasm] + Sodium [cytoplasm]
   Genes: Slc6a19 and Cltrn

793. Amino Acid-Polyamine-Organocation (APC) TCDB:2.A.3.8.1 (reversible)
   Glycine [cytoplasm] + 55.5778 prot_Q3UG45 [cytoplasm] + L-Tryptophan [extracellular] => Glycine [extracellular] + L-Tryptophan [cytoplasm]
   Genes: Slc7a5

794. Glycine transport via sodium symport
   Glycine [extracellular] + Sodium [extracellular] + 7.83735 prot_C7ECU2 [cytoplasm] + 5.26246 prot_Q3TRY2 [cytoplasm] => Glycine [cytoplasm] + Sodium [cytoplasm]
   Genes: Slc6a19 and Ace2

795. Amino Acid-Polyamine-Organocation (APC) TCDB:2.A.3.8.1 (reversible)
   Glycine [cytoplasm] + L-Phenylalanine [extracellular] + 3.7228 prot_Q3UG45 [cytoplasm] => Glycine [extracellular] + L-Phenylalanine [cytoplasm]
   Genes: Slc7a5

796. GLYt7 LPAREN 211 RPAREN r
   Chloride [extracellular] + Glycine [extracellular] + 2 Sodium [extracellular] + 0.184514 prot_E9Q036 [cytoplasm] => Chloride [cytoplasm] + Glycine [cytoplasm] + 2 Sodium [cytoplasm]
   Genes: Slc6a9

797. Amino Acid-Polyamine-Organocation (APC) TCDB:2.A.3.8.1 (reversible)
   Glycine [cytoplasm] + 13.2496 prot_Q3UG45 [cytoplasm] + L-Tyrosine [extracellular] => Glycine [extracellular] + L-Tyrosine [cytoplasm]
   Genes: Slc7a5

798. GLYt7 LPAREN 311 RPAREN r
   Chloride [extracellular] + Glycine [extracellular] + 3 Sodium [extracellular] + 31.622 prot_Q761V0 [cytoplasm] => Chloride [cytoplasm] + Glycine [cytoplasm] + 3 Sodium [cytoplasm]
   Genes: Slc6a5

799. Amino Acid-Polyamine-Organocation (APC) TCDB:2.A.3.8.1 (reversible)
   Glycine [cytoplasm] + L-Leucine [extracellular] + 8.63402 prot_Q3UG45 [cytoplasm] => Glycine [extracellular] + L-Leucine [cytoplasm]
   Genes: Slc7a5

800. D-Serine/Glycine reversible exchange (reversible)
   Glycine [extracellular] + 1.4778 prot_P10852 [cytoplasm] + 1.45784 prot_P63115 [cytoplasm] + D-Serine [cytoplasm] => Glycine [cytoplasm] + D-Serine [extracellular]
   Genes: Slc7a10 and Slc3a2

801. Amino Acid-Polyamine-Organocation (APC) TCDB:2.A.3.8.1 (reversible)
   Glycine [cytoplasm] + L-Proline [extracellular] + 1.22443 prot_Q3UG45 [cytoplasm] => Glycine [extracellular] + L-Proline [cytoplasm]
   Genes: Slc7a5

802. L-Serine/Glycine reversible exchange (reversible)
   Glycine [extracellular] + 1.4778 prot_P10852 [cytoplasm] + 1.45784 prot_P63115 [cytoplasm] + L-Serine [cytoplasm] => Glycine [cytoplasm] + L-Serine [extracellular]
   Genes: Slc7a10 and Slc3a2

803. Amino Acid-Polyamine-Organocation (APC) TCDB:2.A.3.8.1 (reversible)
   Glycine [cytoplasm] + 112.39 prot_Q3UG45 [cytoplasm] + L-Valine [extracellular] => Glycine [extracellular] + L-Valine [cytoplasm]
   Genes: Slc7a5

804. L-threonine/glycine reversible exchange (reversible)
   Glycine [extracellular] + 0.900177 prot_P10852 [cytoplasm] + 0.888018 prot_P63115 [cytoplasm] + L-Threonine [cytoplasm] => Glycine [cytoplasm] + L-Threonine [extracellular]
   Genes: Slc7a10 and Slc3a2

805. Amino Acid-Polyamine-Organocation (APC) TCDB:2.A.3.8.1 (reversible)
   Glycine [cytoplasm] + L-Homoserine [extracellular] + 69.7447 prot_Q3UG45 [cytoplasm] => Glycine [extracellular] + L-Homoserine [cytoplasm]
   Genes: Slc7a5

806. Amino Acid-Polyamine-Organocation (APC) TCDB:2.A.3.8.1
   Glycine [extracellular] + L-Methionine [cytoplasm] + 9.14773 prot_Q3UG45 [cytoplasm] => Glycine [cytoplasm] + L-Methionine [extracellular]
   Genes: Slc7a5

807. Amino Acid-Polyamine-Organocation (APC) TCDB:2.A.3.8.1 (reversible)
   Glycine [cytoplasm] + L-Isoleucine [extracellular] + 79.044 prot_Q3UG45 [cytoplasm] => Glycine [extracellular] + L-Isoleucine [cytoplasm]
   Genes: Slc7a5

808. Amino Acid-Polyamine-Organocation (APC) TCDB:2.A.3.8.1
   Glycine [extracellular] + 55.5778 prot_Q3UG45 [cytoplasm] + L-Tryptophan [cytoplasm] => Glycine [cytoplasm] + L-Tryptophan [extracellular]
   Genes: Slc7a5

809. Y+LAT2 Utilized transport
   Glycine [cytoplasm] + Sodium [extracellular] + 0.645374 prot_A0A1D5RMA4 [cytoplasm] + L-Serine [extracellular] => Glycine [extracellular] + Sodium [cytoplasm] + L-Serine [cytoplasm]
   Genes: Slc7a6

810. Amino Acid-Polyamine-Organocation (APC) TCDB:2.A.3.8.1
   Glycine [extracellular] + L-Phenylalanine [cytoplasm] + 3.7228 prot_Q3UG45 [cytoplasm] => Glycine [cytoplasm] + L-Phenylalanine [extracellular]
   Genes: Slc7a5

811. Y+LAT2 Utilized transport
   Glycine [cytoplasm] + L-Methionine [extracellular] + Sodium [extracellular] + 0.390777 prot_A0A1D5RMA4 [cytoplasm] => Glycine [extracellular] + L-Methionine [cytoplasm] + Sodium [cytoplasm]
   Genes: Slc7a6

812. Amino Acid-Polyamine-Organocation (APC) TCDB:2.A.3.8.1
   Glycine [extracellular] + 13.2496 prot_Q3UG45 [cytoplasm] + L-Tyrosine [cytoplasm] => Glycine [cytoplasm] + L-Tyrosine [extracellular]
   Genes: Slc7a5

813. Y+LAT2 Utilized transport
   Glycine [cytoplasm] + Sodium [extracellular] + 0.555858 prot_A0A1D5RMA4 [cytoplasm] + L-Tryptophan [extracellular] => Glycine [extracellular] + Sodium [cytoplasm] + L-Tryptophan [cytoplasm]
   Genes: Slc7a6

814. Amino Acid-Polyamine-Organocation (APC) TCDB:2.A.3.8.1
   Glycine [extracellular] + L-Leucine [cytoplasm] + 8.63402 prot_Q3UG45 [cytoplasm] => Glycine [cytoplasm] + L-Leucine [extracellular]
   Genes: Slc7a5

815. Y+LAT2 Utilized transport
   Glycine [cytoplasm] + Sodium [extracellular] + L-Phenylalanine [extracellular] + 0.205266 prot_A0A1D5RMA4 [cytoplasm] => Glycine [extracellular] + Sodium [cytoplasm] + L-Phenylalanine [cytoplasm]
   Genes: Slc7a6

816. Amino Acid-Polyamine-Organocation (APC) TCDB:2.A.3.8.1
   Glycine [extracellular] + L-Proline [cytoplasm] + 1.22443 prot_Q3UG45 [cytoplasm] => Glycine [cytoplasm] + L-Proline [extracellular]
   Genes: Slc7a5

817. Y+LAT2 Utilized transport
   Glycine [cytoplasm] + Sodium [extracellular] + 0.249061 prot_A0A1D5RMA4 [cytoplasm] + L-Tyrosine [extracellular] => Glycine [extracellular] + Sodium [cytoplasm] + L-Tyrosine [cytoplasm]
   Genes: Slc7a6

818. Amino Acid-Polyamine-Organocation (APC) TCDB:2.A.3.8.1
   Glycine [extracellular] + 112.39 prot_Q3UG45 [cytoplasm] + L-Valine [cytoplasm] => Glycine [cytoplasm] + L-Valine [extracellular]
   Genes: Slc7a5

819. Y+LAT2 Utilized transport
   Glycine [cytoplasm] + L-Leucine [extracellular] + Sodium [extracellular] + 0.477838 prot_A0A1D5RMA4 [cytoplasm] => Glycine [extracellular] + L-Leucine [cytoplasm] + Sodium [cytoplasm]
   Genes: Slc7a6

820. Amino Acid-Polyamine-Organocation (APC) TCDB:2.A.3.8.1
   Glycine [extracellular] + L-Homoserine [cytoplasm] + 69.7447 prot_Q3UG45 [cytoplasm] => Glycine [cytoplasm] + L-Homoserine [extracellular]
   Genes: Slc7a5

821. Y+LAT2 Utilized transport
   Glycine [cytoplasm] + Sodium [extracellular] + L-Proline [extracellular] + 0.286707 prot_A0A1D5RMA4 [cytoplasm] => Glycine [extracellular] + Sodium [cytoplasm] + L-Proline [cytoplasm]
   Genes: Slc7a6

822. Y+LAT2 Utilized transport
   Glycine [extracellular] + Sodium [extracellular] + 0.645374 prot_A0A1D5RMA4 [cytoplasm] + L-Serine [cytoplasm] => Glycine [cytoplasm] + Sodium [cytoplasm] + L-Serine [extracellular]
   Genes: Slc7a6

823. Y+LAT2 Utilized transport
   Glycine [cytoplasm] + Sodium [extracellular] + 0.676414 prot_A0A1D5RMA4 [cytoplasm] + L-Valine [extracellular] => Glycine [extracellular] + Sodium [cytoplasm] + L-Valine [cytoplasm]
   Genes: Slc7a6

824. Y+LAT2 Utilized transport
   Glycine [extracellular] + L-Methionine [cytoplasm] + Sodium [extracellular] + 0.390777 prot_A0A1D5RMA4 [cytoplasm] => Glycine [cytoplasm] + L-Methionine [extracellular] + Sodium [cytoplasm]
   Genes: Slc7a6

825. Y+LAT2 Utilized transport
   Glycine [cytoplasm] + Sodium [extracellular] + 0.688825 prot_A0A1D5RMA4 [cytoplasm] + L-Threonine [extracellular] => Glycine [extracellular] + Sodium [cytoplasm] + L-Threonine [cytoplasm]
   Genes: Slc7a6

826. Y+LAT2 Utilized transport
   Glycine [extracellular] + Sodium [extracellular] + 0.555858 prot_A0A1D5RMA4 [cytoplasm] + L-Tryptophan [cytoplasm] => Glycine [cytoplasm] + Sodium [cytoplasm] + L-Tryptophan [extracellular]
   Genes: Slc7a6

827. Y+LAT2 Utilized transport
   Glycine [cytoplasm] + L-Homoserine [extracellular] + Sodium [extracellular] + 0.669045 prot_A0A1D5RMA4 [cytoplasm] => Glycine [extracellular] + L-Homoserine [cytoplasm] + Sodium [cytoplasm]
   Genes: Slc7a6

828. Y+LAT2 Utilized transport
   Glycine [extracellular] + Sodium [extracellular] + L-Phenylalanine [cytoplasm] + 0.205266 prot_A0A1D5RMA4 [cytoplasm] => Glycine [cytoplasm] + Sodium [cytoplasm] + L-Phenylalanine [extracellular]
   Genes: Slc7a6

829. Y+LAT2 Utilized transport
   Glycine [cytoplasm] + L-Isoleucine [extracellular] + Sodium [extracellular] + 0.723732 prot_A0A1D5RMA4 [cytoplasm] => Glycine [extracellular] + L-Isoleucine [cytoplasm] + Sodium [cytoplasm]
   Genes: Slc7a6

830. Y+LAT2 Utilized transport
   Glycine [extracellular] + Sodium [extracellular] + 0.249061 prot_A0A1D5RMA4 [cytoplasm] + L-Tyrosine [cytoplasm] => Glycine [cytoplasm] + Sodium [cytoplasm] + L-Tyrosine [extracellular]
   Genes: Slc7a6

831. Amino Acid-Polyamine-Organocation (APC) TCDB:2.A.3.8.15
   Glycine [cytoplasm] + L-Lysine [extracellular] + 1.05769 prot_F7AUJ6 [cytoplasm] => Glycine [extracellular] + L-Lysine [cytoplasm]
   Genes: Slc7a9

832. Y+LAT2 Utilized transport
   Glycine [extracellular] + L-Leucine [cytoplasm] + Sodium [extracellular] + 0.477838 prot_A0A1D5RMA4 [cytoplasm] => Glycine [cytoplasm] + L-Leucine [extracellular] + Sodium [cytoplasm]
   Genes: Slc7a6

833. Amino Acid-Polyamine-Organocation (APC) TCDB:2.A.3.8.15
   Glycine [cytoplasm] + Ornithine [extracellular] + 0.635156 prot_F7AUJ6 [cytoplasm] => Glycine [extracellular] + Ornithine [cytoplasm]
   Genes: Slc7a9

834. Y+LAT2 Utilized transport
   Glycine [extracellular] + Sodium [extracellular] + L-Proline [cytoplasm] + 0.286707 prot_A0A1D5RMA4 [cytoplasm] => Glycine [cytoplasm] + Sodium [cytoplasm] + L-Proline [extracellular]
   Genes: Slc7a6

835. Amino Acid-Polyamine-Organocation (APC) TCDB:2.A.3.8.15
   Glycine [cytoplasm] + L-Histidine [extracellular] + 17.8484 prot_F7AUJ6 [cytoplasm] => Glycine [extracellular] + L-Histidine [cytoplasm]
   Genes: Slc7a9

836. Y+LAT2 Utilized transport
   Glycine [extracellular] + Sodium [extracellular] + 0.676414 prot_A0A1D5RMA4 [cytoplasm] + L-Valine [cytoplasm] => Glycine [cytoplasm] + Sodium [cytoplasm] + L-Valine [extracellular]
   Genes: Slc7a6

837. Transport of L-Valine by LAT1 in association with 4F2hc, across the apical surface of the memebranes and Amino Acid-Polyamine-Organocation (APC) TCDB:2.A.3.8.1
   L-Leucine [cytoplasm] + 0.954235 prot_P10852 [cytoplasm] + 0.774992 prot_Q3UG45 [cytoplasm] + L-Valine [extracellular] => L-Leucine [extracellular] + L-Valine [cytoplasm]
   Genes: Slc7a5 and Slc3a2

838. Transport of 3-O-Methyldopa (reversible)
   3-O-Methyldopa [cytoplasm] + L-Leucine [extracellular] => 3-O-Methyldopa [extracellular] + L-Leucine [cytoplasm]

839. Transport of 3-O-Methyldopa
   3-O-Methyldopa [extracellular] + L-Leucine [cytoplasm] => 3-O-Methyldopa [cytoplasm] + L-Leucine [extracellular]

840. Transport of L-Leucine into the intestinal cells by ATB0 transporter
   Chloride [extracellular] + L-Leucine [extracellular] + 2 Sodium [extracellular] + 6.6802 prot_Q9JMA9 [cytoplasm] => Chloride [cytoplasm] + L-Leucine [cytoplasm] + 2 Sodium [cytoplasm]
   Genes: Slc6a14

841. Transport of L-Cystine into the cell in exchange for L-Leucine by b0,+AT transporter at the apical surfaces of the membranes of small intestine and renal cells.
   L-Cystine [extracellular] + L-Leucine [cytoplasm] + 0.0821828 prot_F7AUJ6 [cytoplasm] + 2.19826 prot_O55093 [cytoplasm] => L-Cystine [cytoplasm] + L-Leucine [extracellular]
   Genes: Slc7a9 and Slc3a1

842. Leucine Transport by B0At3
   Chloride [extracellular] + L-Leucine [extracellular] + Sodium [extracellular] + 0.845506 prot_O88576 [cytoplasm] + 0.306184 prot_Q9ESG4 [cytoplasm] => Chloride [cytoplasm] + L-Leucine [cytoplasm] + Sodium [cytoplasm]
   Genes: Slc6a18 and Cltrn

843. Hydrolysis of Leucylleucine in the small intestine for cellular uptake (reversible), EC 3.4.13
   2 L-Leucine + 0.00933816 prot_Q9CPY7 => H2O + Leucylleucine  (cytoplasm)
   Genes: Lap3

844. Hydrolysis of Leucylleucine in the small intestine for cellular uptake, EC 3.4.13
   H2O + Leucylleucine + 0.00933816 prot_Q9CPY7 => 2 L-Leucine  (cytoplasm)
   Genes: Lap3

845. Transport of L-Leucine into the cell and efflux of L-Phenylalanine out of the cell by LAT2 on the basolateral surfaces of kidney and intestine and Amino Acid-Polyamine-Organocation (APC) TCDB:2.A.3.8.1 (reversible)
   L-Leucine [cytoplasm] + L-Phenylalanine [extracellular] + 8.96439 prot_Q9QXW9 [cytoplasm] => L-Leucine [extracellular] + L-Phenylalanine [cytoplasm]
   Genes: Slc7a8

846. Transport of L-Leucine into the cell and efflux of L-Phenylalanine out of the cell by LAT2 on the basolateral surfaces of kidney and intestine and Amino Acid-Polyamine-Organocation (APC) TCDB:2.A.3.8.1
   L-Leucine [extracellular] + L-Phenylalanine [cytoplasm] + 8.96439 prot_Q9QXW9 [cytoplasm] => L-Leucine [cytoplasm] + L-Phenylalanine [extracellular]
   Genes: Slc7a8

847. L-leucine transport via diffusion (reversible)
   L-Leucine [cytoplasm] + 11.873 prot_Q8BSM7 [cytoplasm] => L-Leucine [extracellular]
   Genes: Slc43a1

848. L-leucine transport in via sodium symport
   L-Leucine [extracellular] + Sodium [extracellular] + 14.4308 prot_Q8K2P7 [cytoplasm] => L-Leucine [cytoplasm] + Sodium [cytoplasm]
   Genes: Slc38a1

849. L-leucine transport via diffusion (reversible)
   L-Leucine [cytoplasm] + 479.808 prot_Q5ND23 [cytoplasm] => L-Leucine [extracellular]
   Genes: Slc43a2

850. L-leucine transport in via sodium symport
   L-Leucine [extracellular] + Sodium [extracellular] + 13.9811 prot_P70423 [cytoplasm] => L-Leucine [cytoplasm] + Sodium [cytoplasm]
   Genes: Slc7a3

851. Transport of L-Kynurenine
   L-Kynurenine [extracellular] + L-Leucine [cytoplasm] + 6.41161 prot_Q8BSM7 [cytoplasm] => L-Kynurenine [cytoplasm] + L-Leucine [extracellular]
   Genes: Slc43a1

852. Transport of L-Kynurenine (reversible)
   L-Kynurenine [cytoplasm] + L-Phenylalanine [extracellular] + 8.96439 prot_Q9QXW9 [cytoplasm] => L-Kynurenine [extracellular] + L-Phenylalanine [cytoplasm]
   Genes: Slc7a8

853. Transport of L-Kynurenine
   L-Kynurenine [extracellular] + L-Phenylalanine [cytoplasm] + 8.96439 prot_Q9QXW9 [cytoplasm] => L-Kynurenine [cytoplasm] + L-Phenylalanine [extracellular]
   Genes: Slc7a8

854. Transport of L-Kynurenine (reversible)
   L-Kynurenine [cytoplasm] + L-Leucine [extracellular] + 6.41161 prot_Q8BSM7 [cytoplasm] => L-Kynurenine [extracellular] + L-Leucine [cytoplasm]
   Genes: Slc43a1

855. Transport of L-Kynurenine
   L-Kynurenine [extracellular] + 6.41161 prot_Q8BSM7 [cytoplasm] => L-Kynurenine [cytoplasm]
   Genes: Slc43a1

856. Transport of L-Kynurenine (reversible)
   L-Kynurenine [cytoplasm] + 6.41161 prot_Q8BSM7 [cytoplasm] => L-Kynurenine [extracellular]
   Genes: Slc43a1

857. Transport of L-Kynurenine
   L-Kynurenine [extracellular] + 1018.37 prot_Q5ND23 [cytoplasm] => L-Kynurenine [cytoplasm]
   Genes: Slc43a2

858. Transport of L-Kynurenine (reversible)
   L-Kynurenine [cytoplasm] + 1018.37 prot_Q5ND23 [cytoplasm] => L-Kynurenine [extracellular]
   Genes: Slc43a2

859. Methionine/Leucine exchange (Met in)
   L-Leucine [cytoplasm] + L-Methionine [extracellular] + 0.411662 prot_P10852 [cytoplasm] + 0.334336 prot_Q3UG45 [cytoplasm] => L-Leucine [extracellular] + L-Methionine [cytoplasm]
   Genes: Slc3a2 and Slc7a5

860. L-leucine transport in via sodium symport
   L-Leucine [extracellular] + Sodium [extracellular] + 0.954235 prot_P10852 [cytoplasm] => L-Leucine [cytoplasm] + Sodium [cytoplasm]
   Genes: Slc3a2

861. Transport of L-Ornithine into the cell in exchange for L-Leucine by b0,+AT transporter at the apical surfaces of the membranes of small intestine and renal cells.
   L-Leucine [cytoplasm] + Ornithine [extracellular] + 0.214418 prot_F7AUJ6 [cytoplasm] + 5.73536 prot_O55093 [cytoplasm] => L-Leucine [extracellular] + Ornithine [cytoplasm]
   Genes: Slc7a9 and Slc3a1

862. L-leucine transport in via sodium symport
   L-Leucine [extracellular] + Sodium [extracellular] + 5.89238 prot_E9QJY0 [cytoplasm] => L-Leucine [cytoplasm] + Sodium [cytoplasm]
   Genes: Slc7a2

863. Amino Acid-Polyamine-Organocation (APC) TCDB:2.A.3.8.1
   L-Leucine [cytoplasm] + 8.63402 prot_Q3UG45 [cytoplasm] + L-Serine [extracellular] => L-Leucine [extracellular] + L-Serine [cytoplasm]
   Genes: Slc7a5

864. L-leucine transport in via sodium symport
   L-Leucine [extracellular] + Sodium [extracellular] + 5.83903 prot_Q3UTL4 [cytoplasm] => L-Leucine [cytoplasm] + Sodium [cytoplasm]
   Genes: Slc7a1

865. Amino Acid-Polyamine-Organocation (APC) TCDB:2.A.3.8.1
   L-Leucine [cytoplasm] + 8.63402 prot_Q3UG45 [cytoplasm] + L-Tryptophan [extracellular] => L-Leucine [extracellular] + L-Tryptophan [cytoplasm]
   Genes: Slc7a5

866. L-leucine transport in via sodium symport
   L-Leucine [extracellular] + Sodium [extracellular] + 6.6802 prot_Q9JMA9 [cytoplasm] => L-Leucine [cytoplasm] + Sodium [cytoplasm]
   Genes: Slc6a14

867. Amino Acid-Polyamine-Organocation (APC) TCDB:2.A.3.8.1
   L-Leucine [cytoplasm] + 8.63402 prot_Q3UG45 [cytoplasm] + L-Tyrosine [extracellular] => L-Leucine [extracellular] + L-Tyrosine [cytoplasm]
   Genes: Slc7a5

868. L-leucine transport in via sodium symport
   L-Leucine [extracellular] + Sodium [extracellular] + 0.00339058 prot_Q9CVZ0 [cytoplasm] => L-Leucine [cytoplasm] + Sodium [cytoplasm]
   Genes: Slc38a4

869. Amino Acid-Polyamine-Organocation (APC) TCDB:2.A.3.8.1 (reversible)
   L-Leucine [cytoplasm] + L-Proline [extracellular] + 1.22443 prot_Q3UG45 [cytoplasm] => L-Leucine [extracellular] + L-Proline [cytoplasm]
   Genes: Slc7a5

870. L-leucine transport in via sodium symport
   L-Leucine [extracellular] + Sodium [extracellular] + 1.67582 prot_Q3TRY2 [cytoplasm] + 0.69249 prot_Q9ESG4 [cytoplasm] => L-Leucine [cytoplasm] + Sodium [cytoplasm]
   Genes: Slc6a19 and Cltrn

871. Amino Acid-Polyamine-Organocation (APC) TCDB:2.A.3.8.1 (reversible)
   L-Leucine [cytoplasm] + 8.63402 prot_Q3UG45 [cytoplasm] + L-Threonine [extracellular] => L-Leucine [extracellular] + L-Threonine [cytoplasm]
   Genes: Slc7a5

872. L-leucine transport in via sodium symport
   L-Leucine [extracellular] + Sodium [extracellular] + 2.49578 prot_C7ECU2 [cytoplasm] + 1.67582 prot_Q3TRY2 [cytoplasm] => L-Leucine [cytoplasm] + Sodium [cytoplasm]
   Genes: Slc6a19 and Ace2

873. Amino Acid-Polyamine-Organocation (APC) TCDB:2.A.3.8.1 (reversible)
   L-Homoserine [extracellular] + L-Leucine [cytoplasm] + 8.63402 prot_Q3UG45 [cytoplasm] => L-Homoserine [cytoplasm] + L-Leucine [extracellular]
   Genes: Slc7a5

874. Amino Acid-Polyamine-Organocation (APC) TCDB:2.A.3.8.1
   L-Homoserine [cytoplasm] + 21.7498 prot_Q3UG45 [cytoplasm] + L-Serine [extracellular] => L-Homoserine [extracellular] + L-Serine [cytoplasm]
   Genes: Slc7a5

875. L-homoserine via sodium symport
   L-Homoserine [extracellular] + Sodium [extracellular] + 32.4193 prot_Q3UTL4 [cytoplasm] => L-Homoserine [cytoplasm] + Sodium [cytoplasm]
   Genes: Slc7a1

876. Amino Acid-Polyamine-Organocation (APC) TCDB:2.A.3.8.1
   L-Homoserine [cytoplasm] + L-Methionine [extracellular] + 9.14773 prot_Q3UG45 [cytoplasm] => L-Homoserine [extracellular] + L-Methionine [cytoplasm]
   Genes: Slc7a5

877. L-homoserine via sodium symport
   L-Homoserine [extracellular] + Sodium [extracellular] + 42.6271 prot_P70423 [cytoplasm] => L-Homoserine [cytoplasm] + Sodium [cytoplasm]
   Genes: Slc7a3

878. Amino Acid-Polyamine-Organocation (APC) TCDB:2.A.3.8.1
   L-Homoserine [cytoplasm] + 55.5778 prot_Q3UG45 [cytoplasm] + L-Tryptophan [extracellular] => L-Homoserine [extracellular] + L-Tryptophan [cytoplasm]
   Genes: Slc7a5

879. L-homoserine via sodium symport
   L-Homoserine [extracellular] + Sodium [extracellular] + 7.4294 prot_E9QJY0 [cytoplasm] => L-Homoserine [cytoplasm] + Sodium [cytoplasm]
   Genes: Slc7a2

880. Amino Acid-Polyamine-Organocation (APC) TCDB:2.A.3.8.1
   L-Homoserine [cytoplasm] + L-Phenylalanine [extracellular] + 3.7228 prot_Q3UG45 [cytoplasm] => L-Homoserine [extracellular] + L-Phenylalanine [cytoplasm]
   Genes: Slc7a5

881. Amino Acid-Polyamine-Organocation (APC) TCDB:2.A.3.8.1 (reversible)
   L-Homoserine [extracellular] + 21.7498 prot_Q3UG45 [cytoplasm] + L-Serine [cytoplasm] => L-Homoserine [cytoplasm] + L-Serine [extracellular]
   Genes: Slc7a5

882. Amino Acid-Polyamine-Organocation (APC) TCDB:2.A.3.8.1
   L-Homoserine [cytoplasm] + 13.2496 prot_Q3UG45 [cytoplasm] + L-Tyrosine [extracellular] => L-Homoserine [extracellular] + L-Tyrosine [cytoplasm]
   Genes: Slc7a5

883. Amino Acid-Polyamine-Organocation (APC) TCDB:2.A.3.8.1 (reversible)
   L-Homoserine [extracellular] + L-Methionine [cytoplasm] + 9.14773 prot_Q3UG45 [cytoplasm] => L-Homoserine [cytoplasm] + L-Methionine [extracellular]
   Genes: Slc7a5

884. Amino Acid-Polyamine-Organocation (APC) TCDB:2.A.3.8.1
   L-Homoserine [cytoplasm] + L-Leucine [extracellular] + 8.63402 prot_Q3UG45 [cytoplasm] => L-Homoserine [extracellular] + L-Leucine [cytoplasm]
   Genes: Slc7a5

885. Amino Acid-Polyamine-Organocation (APC) TCDB:2.A.3.8.1 (reversible)
   L-Homoserine [extracellular] + 55.5778 prot_Q3UG45 [cytoplasm] + L-Tryptophan [cytoplasm] => L-Homoserine [cytoplasm] + L-Tryptophan [extracellular]
   Genes: Slc7a5

886. Amino Acid-Polyamine-Organocation (APC) TCDB:2.A.3.8.1
   L-Homoserine [cytoplasm] + L-Proline [extracellular] + 1.22443 prot_Q3UG45 [cytoplasm] => L-Homoserine [extracellular] + L-Proline [cytoplasm]
   Genes: Slc7a5

887. Amino Acid-Polyamine-Organocation (APC) TCDB:2.A.3.8.1 (reversible)
   L-Homoserine [extracellular] + L-Phenylalanine [cytoplasm] + 3.7228 prot_Q3UG45 [cytoplasm] => L-Homoserine [cytoplasm] + L-Phenylalanine [extracellular]
   Genes: Slc7a5

888. Amino Acid-Polyamine-Organocation (APC) TCDB:2.A.3.8.1
   L-Homoserine [cytoplasm] + 69.7447 prot_Q3UG45 [cytoplasm] + L-Valine [extracellular] => L-Homoserine [extracellular] + L-Valine [cytoplasm]
   Genes: Slc7a5

889. Amino Acid-Polyamine-Organocation (APC) TCDB:2.A.3.8.1 (reversible)
   L-Homoserine [extracellular] + 13.2496 prot_Q3UG45 [cytoplasm] + L-Tyrosine [cytoplasm] => L-Homoserine [cytoplasm] + L-Tyrosine [extracellular]
   Genes: Slc7a5

890. Amino Acid-Polyamine-Organocation (APC) TCDB:2.A.3.8.1
   L-Homoserine [cytoplasm] + 69.7447 prot_Q3UG45 [cytoplasm] + L-Threonine [extracellular] => L-Homoserine [extracellular] + L-Threonine [cytoplasm]
   Genes: Slc7a5

891. Amino Acid-Polyamine-Organocation (APC) TCDB:2.A.3.8.1 (reversible)
   L-Homoserine [extracellular] + L-Proline [cytoplasm] + 1.22443 prot_Q3UG45 [cytoplasm] => L-Homoserine [cytoplasm] + L-Proline [extracellular]
   Genes: Slc7a5

892. Amino Acid-Polyamine-Organocation (APC) TCDB:2.A.3.8.1 (reversible)
   L-Homoserine [cytoplasm] + L-Isoleucine [extracellular] + 69.7447 prot_Q3UG45 [cytoplasm] => L-Homoserine [extracellular] + L-Isoleucine [cytoplasm]
   Genes: Slc7a5

893. Amino Acid-Polyamine-Organocation (APC) TCDB:2.A.3.8.1 (reversible)
   L-Homoserine [extracellular] + 69.7447 prot_Q3UG45 [cytoplasm] + L-Valine [cytoplasm] => L-Homoserine [cytoplasm] + L-Valine [extracellular]
   Genes: Slc7a5